Pathway: Efferocytosis - Aeromonas hydrophila YL17
KEGG pathway ahd04148
Organism: Aeromonas hydrophila YL17 (Prokaryotes > Bacteria > other Gammaproteobacteria > Aeromonas)
The steps and any description are KEGG's general ones. This genome's genes are matched to them by orthology.
Class: Cellular Processes > Transport and catabolism

[Genes]
* AI20_12870: ornithine decarboxylase [K01581; EC 4.1.1.17]
* AI20_21575: ubiquinol-cytochrome c reductase iron-sulfur subunit [K00411; EC 7.1.1.8]
